One subsystem of SRR9222373.asm1 (Gibbons-Lab/2021_microbiome_course_data), a genome-scale metabolic model of an organism or community that the file does not name: 116 reactions and 93 genes.
The model file names no subsystems; reactions are grouped by the subsystem or pathway that their identifiers have in BiGG, VMH, KEGG or MetaCyc, so a group may be only a fragment of its pathway.

- 4-aminobenzoyl-glutamate + H2O <=> 4-Aminobenzoate + L-Glutamate in the cytosol. P-aminobenzoyl-glutamate hydrolase, encoded by k141_14_65.
- 4-Aminobenzoate + 6-hydroxymethyl-dihydropterin pyrophosphate => Dihydropteroate + Diphosphate in the cytosol. Dihydropteroate synthase (EC 2.5.1.15), encoded by k141_47_243.
- ATP + Dihydropteroate + L-Glutamate => ADP + 7,8-Dihydrofolate + H+ + Phosphate in the cytosol. Dihydrofolate synthase (EC 6.3.2.12, 6.3.2.17), encoded by k141_12_104.
- 7,8-Dihydrofolate + H+ + NADPH <=> NADP+ + 5,6,7,8-Tetrahydrofolate in the cytosol. Dihydrofolate reductase (EC 1.5.1.3), encoded by k141_47_243 or k141_50_31.
- ATP + L-Glutamate + TRNA (Glu) => AMP + L-Glutamyl-tRNA(Glu) + Diphosphate in the cytosol. Glutamyl-tRNA synthetase (EC 6.1.1.17, 6.1.1.24), encoded by k141_11_3 or k141_23_131 or (k141_11_3 and k141_23_131).
- L-Glutamyl-tRNA(Glu) + H+ + NADPH => L-Glutamate 1-semialdehyde + NADP+ + TRNA (Glu) in the cytosol. Glutamyl-tRNA reductase (EC 1.2.1.70), encoded by k141_52_71.
- L-Glutamate 1-semialdehyde <=> 5-Amino-4-oxopentanoate in the cytosol. Glutamate-1-semialdehyde aminotransferase (EC 5.4.3.8), encoded by k141_52_75.
- 2 5-Amino-4-oxopentanoate => 2 H2O + H+ + Porphobilinogen in the cytosol. Porphobilinogen synthase (EC 4.2.1.24), encoded by k141_52_74.
- H2O + 4 Porphobilinogen => Hydroxymethylbilane + 4 Ammonium in the cytosol. Hydroxymethylbilane synthase (EC 2.5.1.61, 4.3.1.8), encoded by k141_52_72.
- Hydroxymethylbilane => H2O + Uroporphyrinogen III in the cytosol. Uroporphyrinogen-III synthase (EC 4.2.1.75), encoded by k141_52_73.
- 2 S-Adenosyl-L-methionine + Uroporphyrinogen III => 2 S-Adenosyl-L-homocysteine + Dihydrosirohydrochlorin + H+ in the cytosol. Uroporphyrinogen methyltransferase (EC 2.1.1.107), encoded by k141_52_73.
- Dihydrosirohydrochlorin + NAD+ => H+ + NADH + Sirohydrochlorin in the cytosol. Sirohydrochlorin dehydrogenase (NAD) (EC 1.3.1.76), encoded by k141_52_70 or k141_52_73.
- Fe2+ + Sirohydrochlorin => 3 H+ + Siroheme in the cytosol. Sirohydrochlorin ferrochelatase (EC 4.99.1.4), encoded by k141_52_70 or k141_52_73.
- 4 H+ + Uroporphyrinogen III => 4 CO2 + Coproporphyrinogen III in the cytosol. Uroporphyrinogen decarboxylase (uroporphyrinogen III) (EC 4.1.1.37), no gene assigned.
- Coproporphyrinogen III + 2 H+ + O2 => 2 CO2 + 2 H2O + Protoporphyrinogen IX in the cytosol. Coproporphyrinogen oxidase (O2 required) (EC 1.3.3.3), encoded by k141_11_33 or k141_47_183 or k141_50_100 or (k141_11_33 and k141_47_183).
- 1.5 O2 + Protoporphyrinogen IX => 3 H2O + Protoporphyrin in the cytosol. Protoporphyrinogen oxidase (aerobic) (EC 1.3.3.4), encoded by k141_12_19.
- Fe2+ + Protoporphyrin => 2 H+ + Protoheme in the cytosol. Ferrochelatase (EC 4.99.1.1), no gene assigned.
- 2 S-Adenosyl-L-methionine + Coproporphyrinogen III => 2 CO2 + 2 5'-Deoxyadenosine + 2 L-Methionine + Protoporphyrinogen IX in the cytosol. Oxygen Independent coproporphyrinogen-III oxidase (EC 1.3.98.3, 1.3.99.22), encoded by k141_11_33 or k141_47_183.
- 5'-Deoxyadenosine + H2O => 5'-deoxyribose + Adenine in the cytosol. 5'-deoxyadenosine nuclosidase, no gene assigned.
- L-Glutamate + 2-Oxo-3-hydroxy-4-phosphobutanoate <=> 2-Oxoglutarate + O-Phospho-4-hydroxy-L-threonine in the cytosol. O-Phospho-4-hydroxy-L-threonine:2-oxoglutarate aminotransferase (EC 2.6.1.52), encoded by k141_30_11.
- 2-Oxoglutarate + H+ + Isochorismate => 2-succinyl-5-enolpyruvyl-6-hydroxy-3-cyclohexene-1-carboxylate + CO2 in the cytosol. 2-succinyl-5-enolpyruvyl-6-hydroxy-3-cyclohexene-1-carboxylate synthase (EC 2.2.1.9), no gene assigned.
- 2-succinyl-5-enolpyruvyl-6-hydroxy-3-cyclohexene-1-carboxylate => 2-Succinyl-6-hydroxy-2,4-cyclohexadiene-1-carboxylate + Pyruvate in the cytosol. 2-succinyl-6-hydroxy-2,4-cyclohexadiene 1-carboxylate synthase (EC 4.2.99.20), encoded by k141_47_164.
- 2-Succinyl-6-hydroxy-2,4-cyclohexadiene-1-carboxylate => H2O + O-Succinylbenzoate in the cytosol. O-succinylbenzoate-CoA synthase (EC 4.2.1.113), no gene assigned.
- ATP + CoA + O-Succinylbenzoate => AMP + Diphosphate + O-Succinylbenzoyl-CoA in the cytosol. O-succinylbenzoate-CoA ligase (EC 6.2.1.26), encoded by k141_27_215.
- O-Succinylbenzoyl-CoA => CoA + 1,4-Dihydroxy-2-naphthoate in the cytosol. Naphthoate synthase (EC 4.1.3.36), no gene assigned.
- 1,4-Dihydroxy-2-naphthoate + H+ + All-trans-Octaprenyl diphosphate => 2-Demethylmenaquinol 8 + CO2 + Diphosphate in the cytosol. 1,4-dihydroxy-2-naphthoate octaprenyltransferase (EC 2.5.1.74), encoded by k141_17_11.
- Glyceraldehyde 3-phosphate + H+ + Pyruvate => CO2 + 1-deoxy-D-xylulose 5-phosphate in the cytosol. 1-deoxy-D-xylulose 5-phosphate synthase (EC 2.2.1.7), encoded by k141_47_326.
- 1-deoxy-D-xylulose 5-phosphate + H+ + NADPH => 2-C-methyl-D-erythritol 4-phosphate + NADP+ in the cytosol. 1-deoxy-D-xylulose reductoisomerase (EC 1.1.1.267), encoded by k141_47_398.
- 2-C-methyl-D-erythritol 4-phosphate + CTP + H+ => 4-(cytidine 5'-diphospho)-2-C-methyl-D-erythritol + Diphosphate in the cytosol. 2-C-methyl-D-erythritol 4-phosphate cytidylyltransferase (EC 2.7.7.60), encoded by k141_23_129 or k141_23_130.
- 4-(cytidine 5'-diphospho)-2-C-methyl-D-erythritol + ATP => 2-phospho-4-(cytidine 5'-diphospho)-2-C-methyl-D-erythritol + ADP + H+ in the cytosol. 4-(cytidine 5'-diphospho)-2-C-methyl-D-erythritol kinase (EC 2.7.1.148), encoded by k141_12_6.
- 2-phospho-4-(cytidine 5'-diphospho)-2-C-methyl-D-erythritol => 2-C-methyl-D-erythritol 2,4-cyclodiphosphate + CMP in the cytosol. 2-C-methyl-D-erythritol 2,4-cyclodiphosphate synthase (EC 4.6.1.12), encoded by k141_23_130.
- 2-C-methyl-D-erythritol 2,4-cyclodiphosphate + NADH => 1-hydroxy-2-methyl-2-(E)-butenyl 4-diphosphate + H2O + NAD+ in the cytosol. 2C-methyl-D-erythritol 2,4 cyclodiphosphate dehydratase, encoded by k141_47_400.
- 1-hydroxy-2-methyl-2-(E)-butenyl 4-diphosphate + H+ + NADH => Dimethylallyl diphosphate + H2O + NAD+ in the cytosol. 1-hydroxy-2-methyl-2-(E)-butenyl 4-diphosphate reductase (dmpp) (EC 1.17.1.2), encoded by k141_47_483.
- Dimethylallyl diphosphate + Isopentenyl diphosphate => Geranyl diphosphate + Diphosphate in the cytosol. Dimethylallyltranstransferase (EC 2.5.1.1), encoded by k141_47_325.
- Geranyl diphosphate + Isopentenyl diphosphate => Farnesyl diphosphate + Diphosphate in the cytosol. Geranyltranstransferase (EC 2.5.1.10), encoded by k141_47_325 or k141_47_396.
- Farnesyl diphosphate + 5 Isopentenyl diphosphate => All-trans-Octaprenyl diphosphate + 5 Diphosphate in the cytosol. Octaprenyl pyrophosphate synthase (EC 2.5.1.90), encoded by k141_47_325.
- Farnesyl diphosphate + 8 Isopentenyl diphosphate + H+ => 8 Diphosphate + Undecaprenyl diphosphate in the cytosol. Undecaprenyl diphosphate synthase (EC 2.5.1.31), encoded by k141_47_396.
- Isopentenyl diphosphate <=> Dimethylallyl diphosphate in the cytosol. Isopentenyl-diphosphate D-isomerase (EC 5.3.3.2), encoded by k141_47_484.
- 1-hydroxy-2-methyl-2-(E)-butenyl 4-diphosphate + H+ + NADH => H2O + Isopentenyl diphosphate + NAD+ in the cytosol. 1-hydroxy-2-methyl-2-(E)-butenyl 4-diphosphate reductase (ipdp) (EC 1.17.1.2), encoded by k141_47_483.
- ATP + L-Cysteine + 1-deoxy-D-xylulose 5-phosphate + L-Tyrosine => 4-Hydroxy-benzyl alcohol + 4-Methyl-5-(2-phosphoethyl)-thiazole + L-Alanine + AMP + CO2 + H2O + H+ + Diphosphate in the cytosol. Thiazole phosphate synthesis, encoded by k141_15_68 or k141_27_7 or (k141_27_44 and k141_27_7) or (k141_27_43 and k141_27_44 and k141_27_45) or (k141_27_43 and k141_27_44 and k141_27_7).
- 2-Methyl-4-amino-5-hydroxymethylpyrimidine diphosphate + 4-Methyl-5-(2-phosphoethyl)-thiazole + H+ => Diphosphate + Thiamin monophosphate in the cytosol. Thiamine-phosphate diphosphorylase (EC 2.5.1.3), encoded by k141_47_337 or k141_47_339.
- ATP + Thiamin monophosphate => ADP + Thiamine diphosphate in the cytosol. Thiamine-phosphate kinase (EC 2.7.4.16), no gene assigned.
- H2O + Thiamine diphosphate => H+ + Phosphate + Thiamin monophosphate in the cytosol. Thiamin pyrophosphatase (EC 3.6.1.-, 3.6.1.15), encoded by k141_44_14 or k141_44_7.
- L-Alanine + Pyridoxal 5'-phosphate => Pyridoxamine 5'-phosphate + Pyruvate in the cytosol. Alanine transaminase, encoded by k141_12_23.
- H2O + Pyridoxamine 5'-phosphate => Phosphate + Pyridoxamine in the cytosol. Hypothetical enyme (EC 3.1.3.74), encoded by k141_44_14.
- L-Alanine + H+ + Pimeloyl-CoA <=> 8-Amino-7-oxononanoate + CO2 + CoA in the cytosol. 8-amino-7-oxononanoate synthase (EC 2.3.1.47), encoded by k141_17_76.
- 8-Amino-7-oxononanoate + S-Adenosyl-L-methionine <=> S-Adenosyl-4-methylthio-2-oxobutanoate + 7,8-Diaminononanoate in the cytosol. Adenosylmethionine-8-amino-7-oxononanoate transaminase (EC 2.6.1.62), encoded by k141_17_78.
- ATP + CO2 + 7,8-Diaminononanoate => ADP + Dethiobiotin + 3 H+ + Phosphate in the cytosol. Dethiobiotin synthase (EC 6.3.3.3), encoded by k141_17_77.
- L-Cysteine + Dethiobiotin <=> L-Alanine + Biotin + 2 H+ in the cytosol. Biotin synthase (ala-L producing), encoded by k141_17_74.
- Dethiobiotin + 2 Sulfur <=> Biotin + Hydrogen sulfide in the cytosol. Biotin synthase (EC 2.8.1.6), encoded by k141_17_74 or k141_52_40.
- S-Adenosyl-L-methionine + Dethiobiotin + Sulfur => Biotin + 5'-Deoxyadenosine + H+ + L-Methionine in the cytosol. Biotin synthase (EC 2.8.1.6), encoded by k141_17_74.
- H2O + O-Phospho-4-hydroxy-L-threonine => 4-Hydroxy-L-threonine + Phosphate in the cytosol. 4-Hydroxy-L-threonine synthase (EC 4.2.3.1), encoded by k141_11_26.
- 4-Hydroxy-L-threonine + ATP => ADP + H+ + O-Phospho-4-hydroxy-L-threonine in the cytosol. 4-Hydroxy-L-threonine kinase (EC 2.7.1), no gene assigned.
- Glyceraldehyde 3-phosphate + L-Glutamine + D-Ribulose 5-phosphate <=> L-Glutamate + 3 H2O + H+ + Phosphate + Pyridoxal 5'-phosphate in the cytosol. Pyridoxal 5-phosphate synthase (EC 4.3.3.6), encoded by k141_27_48 or (k141_27_48 and k141_27_49).
- D-Alanine + Pyridoxal 5'-phosphate => Pyridoxamine 5'-phosphate + Pyruvate in the cytosol. D-alanine transaminase, encoded by k141_12_23.
- H2O + Pyridoxal 5'-phosphate => Phosphate + Pyridoxal in the cytosol. Pyridoxal 5-phosphate phosphatase (EC 3.1.3.74), encoded by k141_17_73 or k141_44_14.
- Chorismate + L-Glutamine => 4-amino-4-deoxychorismate + L-Glutamate in the cytosol. 4-amino-4-deoxychorismate synthase (EC 2.6.1.85), encoded by k141_14_24 or k141_14_25 or (k141_14_24 and k141_14_25).
- 4-amino-4-deoxychorismate => 4-Aminobenzoate + H+ + Pyruvate in the cytosol. 4-aminobenzoate synthase (EC 4.1.3.38), encoded by k141_47_313.
- Adenosyl cobinamide + ATP => Adenosyl cobinamide phosphate + ADP + H+ in the cytosol. Adenosyl cobinamide kinase (EC 2.7.1.156), encoded by k141_47_551.
- 2-Demethylmenaquinone 8 + S-Adenosyl-L-methionine => S-Adenosyl-L-homocysteine + H+ + Menaquinone 8 in the cytosol. S-adenosylmethione:2-demethylmenaquinone methyltransferase, no gene assigned.
- 5-amino-1-(5-phospho-D-ribosyl)imidazole + H2O + NAD+ => 4-Amino-2-methyl-5-phosphomethylpyrimidine + 2 Formate + 3 H+ + NADH in the cytosol. 4-amino-2-methyl-5-phosphomethylpyrimidine synthetase, encoded by k141_27_251.
- 4-Amino-2-methyl-5-phosphomethylpyrimidine + ATP => 2-Methyl-4-amino-5-hydroxymethylpyrimidine diphosphate + ADP in the cytosol. Phosphomethylpyrimidine kinase (EC 2.7.4.7), encoded by k141_27_172 or k141_47_337.
- 2-Methyl-4-amino-5-hydroxymethylpyrimidine diphosphate + H2O => 4-Amino-2-methyl-5-phosphomethylpyrimidine + H+ + Phosphate in the cytosol. 2-Methyl-4-amino-5-hydroxymethylpyrimidine diphosphatase, encoded by k141_17_73.
- L-Aspartate + H+ => Beta-Alanine + CO2 in the cytosol. Aspartate 1-decarboxylase (EC 4.1.1.11, 4.1.1.15), encoded by k141_52_116.
- Beta-Alanine + ATP + (R)-Pantoate => AMP + H+ + (R)-Pantothenate + Diphosphate in the cytosol. Pantothenate synthase (EC 6.3.2.1), encoded by k141_52_117.
- ATP + (R)-Pantothenate => D-4'-Phosphopantothenate + ADP + H+ in the cytosol. Pantothenate kinase (EC 2.7.1.33), encoded by k141_27_344.
- D-4'-Phosphopantothenate + CTP + L-Cysteine => N-((R)-4-Phosphopantothenoyl)-L-cysteine + CMP + H+ + Diphosphate in the cytosol. Phosphopantothenate-cysteine ligase (EC 6.3.2.5), encoded by k141_47_424.
- N-((R)-4-Phosphopantothenoyl)-L-cysteine + H+ => CO2 + Pantetheine 4'-phosphate in the cytosol. Phosphopantothenoylcysteine decarboxylase (EC 4.1.1.36), encoded by k141_47_424.
- ATP + H+ + Pantetheine 4'-phosphate => Dephospho-CoA + Diphosphate in the cytosol. Pantetheine-phosphate adenylyltransferase (EC 2.7.7.3), encoded by k141_47_113.
- ATP + Dephospho-CoA => ADP + CoA + H+ in the cytosol. Dephospho-CoA kinase (EC 2.7.1.24), encoded by k141_44_61.
- ATP + CoA + Pimelate => AMP + Pimeloyl-CoA + Diphosphate in the cytosol. 6-carboxyhexanoate-CoA ligase (EC 6.2.1.14), encoded by k141_17_75.
- D-Ribulose 5-phosphate => 3,4-dihydroxy-2-butanone 4-phosphate + Formate in the cytosol. 3,4-Dihydroxy-2-butanone-4-phosphate synthase (EC 4.1.99.12), encoded by k141_47_452.
- 4-(1-D-Ribitylamino)-5-aminouracil + 3,4-dihydroxy-2-butanone 4-phosphate => 6,7-Dimethyl-8-(1-D-ribityl)lumazine + 2 H2O + Phosphate in the cytosol. Riboflavin synthase (EC 2.5.1.78, 2.5.1.9), encoded by k141_47_451 or k141_47_453 or (k141_47_451 and k141_47_453).
- 2 6,7-Dimethyl-8-(1-D-ribityl)lumazine => 4-(1-D-Ribitylamino)-5-aminouracil + Riboflavin C17H20N4O6 in the cytosol. Riboflavin synthase (EC 2.5.1.9), encoded by k141_47_451 or k141_47_453 or (k141_47_451 and k141_47_453).
- ATP + Riboflavin C17H20N4O6 => ADP + FMN C17H19N4O9P + H+ in the cytosol. Riboflavin kinase (EC 2.7.1.26), encoded by k141_47_414.
- ATP + FMN C17H19N4O9P + H+ => FAD + Diphosphate in the cytosol. FMN adenylyltransferase (EC 2.7.7.2), encoded by k141_47_414.
- FMN C17H19N4O9P + H+ + NADPH => Reduced FMN + NADP+ in the cytosol. FMN reductase (EC 1.5.1.-, 1.5.1.38, 1.5.1.39), encoded by k141_27_213.
- D-Erythrose 4-phosphate + H2O + NAD+ <=> 4-Phospho-D-erythronate + 2 H+ + NADH in the cytosol. Erythrose 4-phosphate dehydrogenase (EC 1.2.1.72), encoded by k141_15_113.
- 4-Phospho-D-erythronate + NAD+ <=> H+ + NADH + 2-Oxo-3-hydroxy-4-phosphobutanoate in the cytosol. Erythronate 4-phosphate (4per) dehydrogenase (EC 1.1.1.290), encoded by k141_23_83 or k141_27_313.
- ATP + GDP => AMP + H+ + Guanosine 3',5'-bis(diphosphate) in the cytosol. GDP diphosphokinase (EC 2.7.6.5), encoded by k141_11_29.
- H2O + Guanosine 3',5'-bis(diphosphate) => GDP + Diphosphate in the cytosol. Guanosine-3',5'-bis(diphosphate) 3'-diphosphatase (EC 3.1.7.2), encoded by k141_11_29 or k141_27_335.
- Oxidized glutathione + H+ + NADPH <=> 2 Reduced glutathione + NADP+ in the cytosol. Glutathione oxidoreductase (EC 1.8.1.7), encoded by k141_23_103 or k141_52_54.
- Reduced glutathione + H2O => Cys Gly + L-Glutamate in the periplasm. Glutathione hydralase (periplasmic) (EC 3.4.19.13), no gene assigned.
- GTP + H2O => 2-Amino-4-hydroxy-6-(erythro-1,2,3-trihydroxypropyl)dihydropteridine triphosphate + Formate + H+ in the cytosol. GTP cyclohydrolase I (EC 3.5.4.16), encoded by k141_47_242 or k141_47_244.
- 2-Amino-4-hydroxy-6-(erythro-1,2,3-trihydroxypropyl)dihydropteridine triphosphate + H2O => Dihydroneopterin monophosphate + H+ + Diphosphate in the cytosol. Dihydroneopterin triphosphate pyrophosphatase (EC 3.6.1.67), encoded by k141_47_170 or k141_47_43.
- Dihydroneopterin monophosphate + H2O => Dihydroneopterin + Phosphate in the cytosol. Dihydroneopterin monophosphate dephosphorylase (EC 3.6.1.-), encoded by k141_47_170 or k141_47_43.
- Dihydroneopterin <=> 6-hydroxymethyl dihydropterin + Glycolaldehyde in the cytosol. Dihydroneopterin aldolase reversible (EC 4.1.2.25), encoded by k141_14_63.
- 6-hydroxymethyl dihydropterin + ATP => 6-hydroxymethyl-dihydropterin pyrophosphate + AMP + H+ in the cytosol. 6-hydroxymethyl-dihydropterin pyrophosphokinase (EC 2.7.6.3), encoded by k141_47_243 or k141_47_244.
- GTP + 3 H2O => 2,5-Diamino-6-(ribosylamino)-4-(3H)-pyrimidinone 5'-phosphate + Formate + 2 H+ + Diphosphate in the cytosol. GTP cyclohydrolase II (25drapp) (EC 3.5.4.25), encoded by k141_47_452.
- 2,5-Diamino-6-(ribosylamino)-4-(3H)-pyrimidinone 5'-phosphate + H2O + H+ => 5-Amino-6-(5'-phosphoribosylamino)uracil + Ammonium in the cytosol. Diaminohydroxyphosphoribosylaminopryrimidine deaminase (25drapp) (EC 3.5.4.26), encoded by k141_47_450.
- 5-Amino-6-(5'-phosphoribosylamino)uracil + H+ + NADPH => 5-Amino-6-(5'-phosphoribitylamino)uracil + NADP+ in the cytosol. 5-amino-6-(5-phosphoribosylamino)uracil reductase (EC 1.1.1.193), encoded by k141_47_450.
- 5-Amino-6-(5'-phosphoribitylamino)uracil + H2O => 4-(1-D-Ribitylamino)-5-aminouracil + Phosphate in the cytosol. Pyrimidine phosphatase (EC 3.1.3.-, 3.1.3.104), encoded by k141_47_451 and k141_47_453.
- ATP + GTP => AMP + Guanosine 3'-diphosphate 5'-triphosphate + H+ in the cytosol. GTP diphosphokinase (EC 2.7.6.5), encoded by k141_11_29.
- Guanosine 3'-diphosphate 5'-triphosphate + H2O => GTP + Diphosphate in the cytosol. Guanosine 3'-diphosphate 5'-triphosphate 3'-diphosphatase (EC 3.1.7.2), encoded by k141_11_29 or k141_27_335.
- Guanosine 3'-diphosphate 5'-triphosphate + H2O => H+ + Phosphate + Guanosine 3',5'-bis(diphosphate) in the cytosol. Guanosine-5'-triphosphate,3'-diphosphate diphosphatase (EC 3.6.1.11, 3.6.1.40), encoded by k141_27_303.
- 4-Methyl-5-(2-hydroxyethyl)-thiazole + ATP => 4-Methyl-5-(2-phosphoethyl)-thiazole + ADP + H+ in the cytosol. Hydroxyethylthiazole kinase (EC 2.7.1.50), encoded by k141_15_68 or k141_47_338 or k141_47_339.
- 4-Amino-5-hydroxymethyl-2-methylpyrimidine + ATP => 4-Amino-2-methyl-5-phosphomethylpyrimidine + ADP + H+ in the cytosol. Hydroxymethylpyrimidine kinase (ATP) (EC 2.7.1.49), encoded by k141_27_172 or k141_47_337.
- Chorismate <=> Isochorismate in the cytosol. Isochorismate synthase (EC 5.4.4.2), no gene assigned.
- ATP + L-Threonine => ADP + H+ + L-Threonine O-3-phosphate in the cytosol. L threonine kinase (EC 2.7.1.177), encoded by k141_47_433.
- H+ + L-Threonine O-3-phosphate => D-1-Aminopropan-2-ol O-phosphate + CO2 in the cytosol. L threonine phosphate decarboxylase (EC 4.1.1.81), encoded by k141_31_65.
- 3-Methyl-2-oxobutanoate + H2O + 5,10-Methylenetetrahydrofolate => 2-Dehydropantoate + 5,6,7,8-Tetrahydrofolate in the cytosol. 3-methyl-2-oxobutanoate hydroxymethyltransferase (EC 2.1.2.11), encoded by k141_52_118.
- 2-Dehydropantoate + H+ + NADPH => NADP+ + (R)-Pantoate in the cytosol. 2-dehydropantoate 2-reductase (EC 1.1.1.169), encoded by k141_23_87.
- H2O + NAD+ => AMP + 2 H+ + NMN in the cytosol. NAD diphosphatase (EC 3.6.1.22, 3.6.1.9), encoded by k141_27_145 or k141_27_147.
- ATP + H+ + NMN => NAD+ + Diphosphate in the cytosol. Nicotinamide-nucleotide adenylyltransferase (EC 2.7.7.1, 2.7.7.18), encoded by k141_23_60.
- H2O + NMN => Ammonium + Nicotinate D-ribonucleotide in the cytosol. Nicotinamide-nucleotide amidase (EC 3.5.1.42), encoded by k141_47_515.
- ATP + NAD+ => ADP + H+ + NADP+ in the cytosol. NAD kinase (EC 2.7.1.23), encoded by k141_47_328.
- H2O + NAD+ => ADPribose + H+ + Nicotinamide in the cytosol. NAD nucleosidase (EC 3.2.2.5, 3.2.2.6, 3.5.1.-), no gene assigned.
- H2O + Nicotinamide => Nicotinate + Ammonium in the cytosol. Nicotinamidase (EC 3.5.1.19), encoded by k141_52_33.
- ATP + Deamino-NAD+ + Ammonium => AMP + H+ + NAD+ + Diphosphate in the cytosol. NAD synthase (nh3) (EC 6.3.1.5, 6.3.5.1), encoded by k141_11_24.
- Dihydroxyacetone phosphate + L-Glutamine + D-Ribulose 5-phosphate => L-Glutamate + 3 H2O + H+ + Phosphate + Pyridoxal 5'-phosphate in the cytosol. PDBL_3, encoded by k141_27_48 and k141_27_49.
- Dihydroxyacetone phosphate + L-Glutamine + Alpha-D-Ribose 5-phosphate => L-Glutamate + 3 H2O + H+ + Phosphate + Pyridoxal 5'-phosphate in the cytosol. PDBL_4, encoded by k141_27_48 and k141_27_49.
- S-Adenosyl-L-methionine + NADPH + L-Tyrosine => P-Cresol + 5'-Deoxyadenosine + Dehydroglycine + H+ + L-Methionine + NADP+ in the cytosol. Tyrosine lyase (EC 4.1.99.19), encoded by k141_27_44.
- Dihydroxyacetone phosphate + Iminoaspartate => 2 H2O + Phosphate + Quinolinate in the cytosol. Quinolinate synthase (EC 2.5.1.72), no gene assigned.
- 2 H+ + 5-Phospho-alpha-D-ribose 1-diphosphate + Quinolinate => CO2 + Nicotinate D-ribonucleotide + Diphosphate in the cytosol. Nicotinate-nucleotide diphosphorylase (carboxylating) (EC 2.4.2.19), no gene assigned.
- H2O + Pyridoxine 5'-phosphate => Phosphate + Pyridoxine in the cytosol. Pyridoxine 5-phosphate phosphatase (EC 3.1.3.74), encoded by k141_17_73 or k141_44_14.
- ATP + Pyridoxine => ADP + H+ + Pyridoxine 5'-phosphate in the cytosol. Pyridoxine kinase (EC 2.7.1.35), no gene assigned.

Genes: k141_17_73, k141_14_65, k141_11_26, k141_47_313, k141_14_24, k141_14_25, k141_47_551, k141_12_23, k141_17_78, k141_27_251, k141_17_76, k141_47_450, k141_52_116, k141_17_74, k141_52_40, k141_12_6, k141_17_75, k141_11_33, k141_47_183, k141_50_100, k141_47_452, k141_17_77, k141_47_243, k141_50_31, k141_12_104, k141_17_11, k141_14_63, k141_47_325, k141_47_483, k141_47_170, k141_47_43, k141_44_61, k141_23_87, k141_47_398, k141_47_326, k141_15_113, k141_47_414, k141_27_213, k141_52_75, k141_11_29, k141_27_335, k141_52_71, k141_11_3, k141_23_131, k141_47_396, k141_23_103, k141_52_54, k141_47_242, k141_47_244, k141_27_303, k141_15_68, k141_47_338, k141_47_339, k141_52_72, k141_27_172, k141_47_337, k141_44_14, k141_47_484, k141_47_433, k141_47_400, k141_23_130, k141_23_129, k141_52_118, k141_27_145, k141_27_147, k141_47_328, k141_11_24, k141_23_60, k141_47_515, k141_52_33, k141_30_11, k141_52_117, k141_27_48, k141_27_49, k141_23_83, k141_27_313, k141_47_451, k141_47_453, k141_27_344, k141_52_74, k141_47_424, k141_12_19, k141_47_113, k141_47_164, k141_52_70, k141_52_73, k141_27_215, k141_44_7, k141_31_65, k141_27_7, k141_27_44, k141_27_43, k141_27_45

Subsystem: Cofactor and Prosthetic Group Biosynthesis